Propanoate metabolism - Methanosarcina sp. MTP4
KEGG pathway metm00640
Organism: Methanosarcina sp. MTP4 (Prokaryotes > Archaea > Methanobacteriota > Methanosarcina)
Projected from a reference pathway through KEGG orthologs, so not all of it need apply to this organism.
Class: Metabolism > Carbohydrate metabolism

Reactions:
- (Z)-But-2-ene-1,2,3-tricarboxylate <=> (2S,3R)-3-Hydroxybutane-1,2,3-tricarboxylate. (2S,3R)-3-Hydroxybutane-1,2,3-tricarboxylate <=> (Z)-But-2-ene-1,2,3-tricarboxylate + H2O (R04425, EC 4.2.1.99). Catalysed by aconitate hydratase A / 2-methylisocitrate dehydratase: MSMTP_3037.
- Propanoyl-CoA <=> Propionyladenylate. Propionyladenylate + CoA <=> AMP + Propanoyl-CoA (R00926, EC 6.2.1.1). Catalysed by acetyl-CoA synthetase: MSMTP_1759.
- Propionyladenylate <=> Propanoate. ATP + Propanoate <=> Diphosphate + Propionyladenylate (R01354, EC 6.2.1.1). Catalysed by acetyl-CoA synthetase: MSMTP_1759.
- Propanoate <=> Propanoyl-CoA. ATP + Propanoate + CoA <=> ADP + Orthophosphate + Propanoyl-CoA (R00920, EC 6.2.1.13). Catalysed by acetate---CoA ligase (ADP-forming) subunit alpha: MSMTP_1232, MSMTP_2317; acetate---CoA ligase (ADP-forming) subunit beta: MSMTP_2410.
- Propanoyl-CoA => 2-Oxobutanoate. 2 Oxidized ferredoxin + 2-Oxobutanoate + CoA <=> 2 Reduced ferredoxin + Propanoyl-CoA + CO2 + 2 H+ (R01199, EC 1.2.7.1). Catalysed by pyruvate ferredoxin oxidoreductase alpha subunit: MSMTP_3219; pyruvate ferredoxin oxidoreductase beta subunit: MSMTP_3220; pyruvate ferredoxin oxidoreductase delta subunit: MSMTP_3218; pyruvate ferredoxin oxidoreductase gamma subunit: MSMTP_3217.
- Propanoyl phosphate <=> Propanoyl-CoA. Propanoyl-CoA + Orthophosphate <=> Propanoyl phosphate + CoA (R00921, EC 2.3.1.8). Catalysed by phosphate acetyltransferase: MSMTP_2412.
- Propanoate <=> Propanoyl phosphate. ATP + Propanoate <=> ADP + Propanoyl phosphate (R01353, EC 2.7.2.1). Catalysed by acetate kinase: MSMTP_2411.
- beta-Alanine <=> 3-Oxopropanoate. beta-Alanine + 2-Oxoglutarate <=> 3-Oxopropanoate + L-Glutamate (R00908, EC 2.6.1.19). Catalysed by 4-aminobutyrate aminotransferase: MSMTP_1451.

Compounds on the reference map, across all species:
Acetyl-CoA; Oxaloacetate; Succinate; Thiamin diphosphate; Malonyl-CoA; Succinyl-CoA; beta-Alanine; Propanoyl-CoA; 2-Oxobutanoate; Glycerone phosphate; Propanoate; (S)-Lactate; 3-Oxopropanoate; (S)-Lactaldehyde; Propanal; Acrylic acid; Methylglyoxal; Propane-1,2-diol; (S)-Methylmalonyl-CoA; Propynoate; Lactoyl-CoA; Propenoyl-CoA; 3-Hydroxypropanoate; (R)-Methylmalonyl-CoA; Methylmalonate; 2-Methylcitrate; beta-Alanyl-CoA; Propanoyl phosphate; (Z)-But-2-ene-1,2,3-tricarboxylate; (2S,3R)-3-Hydroxybutane-1,2,3-tricarboxylate; Hydroxyacetone; 3-Hydroxypropionyl-CoA; Propane-1-ol; Propionyladenylate; 2-Hydroxybutanoic acid; 3-Oxopropionyl-CoA; (S)-Methylmalonate semialdehyde; Enzyme N6-(lipoyl)lysine; Enzyme N6-(dihydrolipoyl)lysine; 2-(alpha-Hydroxypropyl)thiamine diphosphate; Enzyme N6-(S-propyldihydrolipoyl)lysine; 2-Methyl-trans-aconitate

Related pathways:
- Glycolysis / Gluconeogenesis; Citrate cycle (TCA cycle); Glycine, serine and threonine metabolism; Cysteine and methionine metabolism; Valine, leucine and isoleucine degradation; beta-Alanine metabolism; Pyruvate metabolism; C5-Branched dibasic acid metabolism; Pantothenate and CoA biosynthesis
